One subsystem of Clostridium acetobutylicum ATCC 824 (jmcamza/biotech-strains-gems), a genome-scale metabolic model of Clostridium acetobutylicum ATCC 824: 24 reactions and 6 genes.
The model file names no subsystems; reactions are grouped by the subsystem or pathway that their identifiers have in BiGG, VMH, KEGG or MetaCyc, so a group may be only a fragment of its pathway.

reaction | equation | compartment | EC | gene rule | PMID
Chloride transport out via proton antiport (2:1) (periplasm) | H+ [cytosol] + 2 Chloride [periplasm] -> 2 Chloride [cytosol] + H+ [periplasm] | several | - | - | -
Cobalt (Co+2) transport out via proton antiport (periplasm) | Co2+ [cytosol] + H+ [periplasm] -> H+ [cytosol] + Co2+ [periplasm] | several | - | NP_347728.1 or NP_349151.1 | -
Cuprous Oxidase (Cu+1) | 4 Cu+ + 4 H+ + O2 -> 4 Cu2+ + 2 H2O | periplasm | 1.16.3 | - | -
FMNH2-dependent monooxygenase (methanesulfonate) | Reduced FMN + Methanesulfonate + O2 -> Formaldehyde + FMN + H+ + H2O + Sulfite | cytosol | 1.14.14.5 | - | -
Fe-enterobactin transport via ABC system (periplasm) | ATP [cytosol] + H2O [cytosol] + Fe-enterobactin [periplasm] -> ADP [cytosol] + Fe-enterobactin [cytosol] + H+ [cytosol] + Phosphate [cytosol] | several | 3.6.3.34 | - | -
Fe-enterobactin reduction (Fe(III)-unloading) | 2 Fe-enterobactin + Reduced FMN -> 2 Enterochelin + 2 Fe2+ + FMN + 2 H+ | cytosol | - | - | -
Iron (Fe+2) transport out via proton antiport (periplasm) | Fe2+ [cytosol] + H+ [periplasm] -> H+ [cytosol] + Fe2+ [periplasm] | several | - | NP_347728.1 | -
Iron (II) transport via ABC system (periplasm) | ATP [cytosol] + H2O [cytosol] + Fe2+ [periplasm] -> ADP [cytosol] + Fe2+ [cytosol] + H+ [cytosol] + Phosphate [cytosol] | several | - | NP_149243.1 | -
Enterochelin transport (secretion periplasm) | Enterochelin [periplasm] + H+ [periplasm] -> H+ [cytosol] + Enterochelin [extracellular space] | several | - | - | -
Mercury (Hg+2) transport out via proton antiport (periplasm) | Hg2+ [cytosol] + H+ [periplasm] -> H+ [cytosol] + Hg2+ [periplasm] | several | - | NP_347728.1 | -
Magnesium (Mg+2) ABC transporter (ubtake, periplasm) | ATP [cytosol] + H2O [cytosol] + Magnesium [periplasm] -> ADP [cytosol] + H+ [cytosol] + Magnesium [cytosol] + Phosphate [cytosol] | several | 3.6.3.2 | NP_350240.1 | -
Manganese (Mn+2) transport out via proton antiport (periplasm) | Mn2+ [cytosol] + H+ [periplasm] -> H+ [cytosol] + Mn2+ [periplasm] | several | - | NP_347728.1 or NP_349151.1 | -
Ammonia reversible transport (periplasm) | Ammonium [periplasm] <-> Ammonium [cytosol] | several | - | none (spontaneous) | -
Nickle (Ni+2) transport out via proton antiport (periplasm) | Nickel [cytosol] + H+ [periplasm] -> H+ [cytosol] + Nickel [periplasm] | several | - | NP_347728.1 or NP_349151.1 | -
Nitrite transport in via proton symport, reversible (periplasm) | H+ [periplasm] + Nitrite [periplasm] <-> H+ [cytosol] + Nitrite [cytosol] | several | - | NP_348139.1 | -
O2 transport via diffusion (periplasm) | O2 [periplasm] <-> O2 [cytosol] | several | - | none (spontaneous) | -
Salmochelin S4 Fe III transport via ABC system periplasm | ATP [cytosol] + H2O [cytosol] + Salmochelin-S4-Fe-III [periplasm] -> ADP [cytosol] + H+ [cytosol] + Phosphate [cytosol] + Salmochelin-S4-Fe-III [cytosol] | several | - | - | -
Salmochelin S4 Fe III reduction Fe III unloading | Reduced FMN + 2 Salmochelin-S4-Fe-III -> 2 Fe2+ + FMN + 2 H+ + 2 Salmochelin-S4 | cytosol | - | - | -
Salmochelin S4 transport secretion periplasm | H+ [periplasm] + Salmochelin-S4 [periplasm] -> H+ [cytosol] + Salmochelin-S4 [extracellular space] | several | - | - | -
Sulfate transport in via proton symport (periplasm to cytoplasm) | H+ [periplasm] + Sulfate [periplasm] -> H+ [cytosol] + Sulfate [cytosol] | several | - | - | -
Zinc (Zn+2) ABC transporter, efflux (periplasm) | ATP [cytosol] + H2O [cytosol] + Zinc [cytosol] -> ADP [cytosol] + H+ [cytosol] + Phosphate [cytosol] + Zinc [periplasm] | several | 3.6.3.5 | NP_348858.1 | -
Zinc (Zn+2) transport out via proton antiport (periplasm) | Zinc [cytosol] + H+ [periplasm] -> H+ [cytosol] + Zinc [periplasm] | several | - | NP_347728.1 or NP_349151.1 | -
Cadmium (Cd+2) transport out via proton antiport (periplasm) | Cadmium [cytosol] + H+ [periplasm] -> H+ [cytosol] + Cadmium [periplasm] | several | - | NP_347728.1 or NP_349151.1 | -
Cadmium (+2) transport in via permease (no H+) | Cadmium [periplasm] -> Cadmium [cytosol] | several | - | - | -

Genes: NP_347728.1, NP_349151.1, NP_149243.1, NP_350240.1, NP_348139.1, NP_348858.1

Subsystem: Inorganic Ion Transport and Metabolism